# De Novo Triacylglycerol Biosynthesis TG(i-24:0/i-13:0/i-16:0) (SMP0104508, PW105548)

Organism: Mus musculus
Category: Metabolic

## Description
A triglyceride (TG, triacylglycerol, TAG, or triacylglyceride) is an ester derived from glycerol and three fatty acids. Triglycerides are the main constituents of body fat in humans and other animals, as well as vegetable fat. They are also present in the blood to enable the bidirectional transference of adipose fat and blood glucose from the liver, and are a major component of human skin oils (Wikipedia). De novo biosynthesis of triglycerides is also known as the phosphatidic acid pathway, and it is mainly associated with the liver and adipose tissue. All membrane-localized enzymes are coloured dark green in the image. First, dihydroxyacetone phosphate (or glycerone phosphate) from glycolysis is used by the cytosolic enzyme glycerol-3-phosphate dehydrogenase [NAD(+)] to synthesize sn-glycerol 3-phosphate. Second, the mitochondrial outer membrane enzyme glycerol-3-phosphate acyltransferase esterifies an acyl-group to the sn-1 position of sn-glycerol 3-phosphate to form 1-acyl-sn-glycerol 3-phosphate (lysophosphatidic acid or LPA). The next three steps are localized to the endoplasmic reticulum membrane. The enzyme 1-acyl-sn-glycerol-3-phosphate acyltransferase converts LPA into phosphatidic acid (1,2-diacyl-sn-glycerol 3-phosphate) by esterifying an acyl-group to the sn-2 position of the glycerol backbone. Next, magnesium-dependent phosphatidate phosphatase catalyzes the conversion of phosphatidic acid into diacylglycerol. Last, the enzyme diacylglycerol O-acyltransferase synthesizes triacylglycerol from diacylglycerol and a fatty acyl-CoA.

## Reactions
1. NADH + Dihydroxyacetone phosphate + Hydrogen Ion => NAD + Glycerol 3-phosphate; enzyme: Glycerol-3-phosphate dehydrogenase [NAD(+)], cytoplasmic (Gpd1)
2. Isotetracosanoyl-CoA + Glycerol 3-phosphate => Coenzyme A + LPA(i-24:0/0:0); enzyme: Glycerol-3-phosphate acyltransferase 1, mitochondrial (Gpam)
3. Transport: LPA(i-24:0/0:0) [Mitochondrial Outer Membrane] => LPA(i-24:0/0:0) [Endoplasmic Reticulum Membrane]
4. LPA(i-24:0/0:0) + Isotridecanoyl-CoA => Coenzyme A + PA(i-24:0/i-13:0); enzyme: 1-acyl-sn-glycerol-3-phosphate acyltransferase beta (Agpat2)
5. Water + PA(i-24:0/i-13:0) => Phosphate + DG(i-24:0/i-13:0/0:0); enzyme: Phosphatidate phosphatase LPIN1 (Lpin1)
6. Isohexadecanoyl-CoA + DG(i-24:0/i-13:0/0:0) => Coenzyme A + TG(i-24:0/i-13:0/i-16:0); enzyme: Diacylglycerol O-acyltransferase 1 (Dgat1)

## Linked pathways
Glycolysis via Dihydroxyacetone phosphate

## Proteins
Diacylglycerol O-acyltransferase 1 (Dgat1, Q9Z2A7); Glycerol-3-phosphate acyltransferase 1, mitochondrial (Gpam, Q61586); Phosphatidate phosphatase LPIN1 (Lpin1, Q91ZP3); 1-acyl-sn-glycerol-3-phosphate acyltransferase beta (Agpat2, Q8K3K7); Glycerol-3-phosphate dehydrogenase [NAD(+)], cytoplasmic (Gpd1, P13707)

## Metabolites
Coenzyme A; DG(i-24:0/i-13:0/0:0); Dihydroxyacetone phosphate; Glycerol 3-phosphate; Hydrogen Ion; Isohexadecanoyl-CoA; Isotetracosanoyl-CoA; Isotridecanoyl-CoA; LPA(i-24:0/0:0); NAD; NADH; PA(i-24:0/i-13:0); Phosphate; TG(i-24:0/i-13:0/i-16:0); Water